workspace (SysBioChalmers/LiverCellMetabolismSimulation): Beta oxidation of phytanic acid (peroxisomal)
Organism: Homo sapiens
21 reactions and 20 genes.

reaction | equation | compartment | EC | gene rule | PMID
HMR_3480 | AMP + phytanoyl-CoA + PPi ⇌ ATP + CoA + phytanic acid | cytosol | 6.2.1.24 | SLC27A2 | -
HMR_3482 | AMP + phytanoyl-CoA + PPi ⇌ ATP + CoA + phytanic acid | compartment p | 6.2.1.24 | SLC27A2 | -
HMR_3484 | AKG + O2 + phytanoyl-CoA → 2-hydroxyphytanoyl-CoA + CO2 + succinate | compartment p | 1.14.11.18 | PHYH | -
HMR_3486 | 2-hydroxyphytanoyl-CoA → 2(S)-pristanal + formyl-CoA | compartment p | 4.1.-.- | HACL1 or KRTAP11-1 | -
HMR_3488 | 2(S)-pristanal + H2O + NAD+ → (2R,6S,10S)-pristanate + H+ + NADH | compartment p | 1.14.11.18 | PHYH | -
HMR_3489 | (2R,6S,10S)-pristanate + ATP + CoA ⇌ (2S)-pristanoyl-CoA + AMP + PPi | compartment p | 6.2.1.3 | ACSL4 or ACSBG1 or ACOT2 or ACSL3 or ACSBG2 or SLC27A2 or ACSL1 or ACSL6 or ACOT4 or ACSL5 | -
HMR_3491: Alpha-Methylacyl Coenzyme A Racemase | (2R)-pristanoyl-CoA ⇌ (2S)-pristanoyl-CoA | compartment p | 5.1.99.4 | AMACR | -
HMR_3498 | (2S)-pristanoyl-CoA + O2 → H2O2 + trans-2,3-dehydropristanoyl-CoA | compartment p | 1.3.3.6 | ACOX3 or ACOX1 | -
HMR_3501 | H2O + trans-2,3-dehydropristanoyl-CoA → 3-hydroxypristanoyl-CoA | compartment p | 4.2.1.17 | EHHADH | -
HMR_3503 | 3-hydroxypristanoyl-CoA + NAD+ → 3-ketopristanoyl-CoA + H+ + NADH | compartment p | 1.1.1.35, 1.1.1.211 | EHHADH or HSD17B4 | -
HMR_3505: 4, 8, 12-Trimethyltridecanoyl Coenzyme A:Propanoyl Coenzyme A C2-4, 8, 12-Trimethyltridecanoyltransferase | 3-ketopristanoyl-CoA + CoA → 4,8,12-trimethyltridecanoyl-CoA + propanoyl-CoA | compartment p | 2.3.1.154 | ACAA1 or MYO5B | -
HMR_3506 | 4,8,12-trimethyltridecanoyl-CoA + O2 → (4R,8R,12R)-trimethyl-(2E)-tridecenoyl-CoA + H2O2 | compartment p | 1.3.3.6 | ACOX3 or ACOX1 | -
HMR_3508 | (4R,8R,12R)-trimethyl-(2E)-tridecenoyl-CoA + H2O → 3(R)-hydroxy-(4R,8R,12R)-trimethyl-tridecanoyl-CoA | compartment p | 4.2.1.17 | EHHADH | -
HMR_3509 | 3(R)-hydroxy-(4R,8R,12R)-trimethyl-tridecanoyl-CoA + NAD+ → 3-oxo-(4R,8R,12R)-trimethyl-tridecanoyl-CoA + H+ + NADH | compartment p | 1.1.1.35, 1.1.1.211 | EHHADH or HSD17B4 | -
HMR_3510 | 3-oxo-(4R,8R,12R)-trimethyl-tridecanoyl-CoA + CoA → (2R,6R,10R)-trimethyl-hendecanoyl-CoA + acetyl-CoA | compartment p | 2.3.1.16 | ACAA1 or MYO5B | -
HMR_3511 | (2R,6R,10R)-trimethyl-hendecanoyl-CoA → (2S,6R,10R)-trimethyl-hendecanoyl-CoA | compartment p | 5.1.99.4 | AMACR | -
HMR_3512 | (2S,6R,10R)-trimethyl-hendecanoyl-CoA + O2 → (2S,6R,10R)-trimethyl-(2E)-hendecenoyl-CoA + H2O2 | compartment p | 1.3.3.6 | ACOX3 or ACOX1 | -
HMR_3513 | (2S,6R,10R)-trimethyl-(2E)-hendecenoyl-CoA + H2O → 3(R)-hydroxy-(2S,6R,10)-trimethyl-hendecanoyl-CoA | compartment p | 4.2.1.17 | EHHADH | -
HMR_3514 | 3(R)-hydroxy-(2S,6R,10)-trimethyl-hendecanoyl-CoA + NAD+ → 3-oxo-(2S,6R,10R)-trimethyl-hendecanoyl-CoA + H+ + NADH | compartment p | 1.1.1.35, 1.1.1.211 | EHHADH or HSD17B4 | -
HMR_3515 | 3-oxo-(2S,6R,10R)-trimethyl-hendecanoyl-CoA + CoA → 4(R),8-dimethyl-nonanoyl-CoA + propanoyl-CoA | compartment p | 2.3.1.154 | ACAA1 or MYO5B | -
HMR_3493 | (2R)-pristanoyl-CoA + AMP + PPi ⇌ ATP + CoA + pristanic acid | compartment p | 6.2.1.- | SLC27A2 | -